NAD salvage pathway III (to nicotinamide riboside) in an organism or community that the file does not name
Subsystem of 382_genome (pavan-kumar-s/community_modelling), a genome-scale metabolic model of an organism or community that the file does not name. It holds 17 reactions and 6 genes.

1. NAD+ phosphohydrolase, EC 3.6.1.22
   H2O + NAD -> 2 H+ + AMP + Nicotinamide ribonucleotide  (cytosol)
   Genes: NODE_1_2786334_2787098 or NODE_1_1934315_1933725 or NODE_1_2358314_2358769 or NODE_1_913543_913965

2. Nicotinamide ribonucleotide phosphohydrolase, EC 3.1.3.5
   H2O + Nicotinamide ribonucleotide -> Phosphate + N-Ribosylnicotinamide  (cytosol)
   Genes: NODE_1_3793866_3795515 or NODE_1_1357504_1356743

3. Adenosine 5'-monophosphate phosphohydrolase, EC 3.1.3.5
   H2O + AMP -> Phosphate + Adenosine  (cytosol)
   Genes: NODE_1_3793866_3795515 or NODE_1_1357504_1356743

4. Cytidine-5'-monophosphate phosphohydrolase, EC 3.1.3.5
   H2O + CMP -> Phosphate + Cytidine  (cytosol)
   Genes: NODE_1_3793866_3795515 or NODE_1_1357504_1356743

5. Uridine 5'-monophosphate phosphohydrolase, EC 3.1.3.5
   H2O + UMP -> Phosphate + Uridine  (cytosol)
   Genes: NODE_1_3793866_3795515 or NODE_1_1357504_1356743

6. Inosine 5'-monophosphate phosphohydrolase, EC 3.1.3.5
   H2O + IMP -> Phosphate + Inosine  (cytosol)
   Genes: NODE_1_3793866_3795515 or NODE_1_1357504_1356743

7. Guanosine 5'-monophosphate phosphohydrolase, EC 3.1.3.5
   H2O + GMP -> Phosphate + Guanosine  (cytosol)
   Genes: NODE_1_3793866_3795515 or NODE_1_1357504_1356743

8. Thymidylate 5'-phosphohydrolase, EC 3.1.3.5
   H2O + dTMP -> Phosphate + Thymidine  (cytosol)
   Genes: NODE_1_3793866_3795515 or NODE_1_1357504_1356743

9. 2'-Deoxycytidine 5'-monophosphate phosphohydrolase, EC 3.1.3.5
   H2O + dCMP -> Phosphate + Deoxycytidine  (cytosol)
   Genes: NODE_1_3793866_3795515 or NODE_1_1357504_1356743

10. 2'-Deoxyguanosine 5'-monophosphate phosphohydrolase, EC 3.1.3.5
   H2O + dGMP -> Phosphate + Deoxyguanosine  (cytosol)
   Genes: NODE_1_3793866_3795515 or NODE_1_1357504_1356743

11. 2'-Deoxyadenosine 5'-monophosphate phosphohydrolase, EC 3.1.3.5
   H2O + dAMP -> Phosphate + Deoxyadenosine  (cytosol)
   Genes: NODE_1_3793866_3795515 or NODE_1_1357504_1356743

12. 2'-Deoxyuridine 5'-monophosphate phosphohydrolase, EC 3.1.3.5
   H2O + dUMP -> Phosphate + Deoxyuridine  (cytosol)
   Genes: NODE_1_3793866_3795515 or NODE_1_1357504_1356743

13. Xanthosine 5'-phosphate phosphohydrolase, EC 3.1.3.5
   H2O + XMP -> Phosphate + Xanthosine  (cytosol)
   Genes: NODE_1_3793866_3795515 or NODE_1_1357504_1356743

14. Deamino-NAD+ nucleotidohydrolase, EC 3.6.1.22
   H2O + Deamido-NAD -> 2 H+ + AMP + Nicotinate ribonucleotide  (cytosol)
   Genes: NODE_1_2786334_2787098 or NODE_1_1934315_1933725 or NODE_1_2358314_2358769 or NODE_1_913543_913965

15. Nicotinate D-ribonucleotide phosphohydrolase, EC 3.1.3.5
   H2O + Nicotinate ribonucleotide -> Phosphate + Nicotinate D-ribonucleoside  (cytosol)
   Genes: NODE_1_3793866_3795515 or NODE_1_1357504_1356743

16. 5'-ribonucleotide phosphohydrolase, EC 3.1.3.5
   H2O + 5'-Ribonucleotide -> Phosphate + H+ + Ribonucleoside  (cytosol)
   Genes: NODE_1_3793866_3795515 or NODE_1_1357504_1356743

17. 5'-nucleotidase (dIMP), EC 3.1.3.5
   H2O + dIMP -> Phosphate + Deoxyinosine  (cytosol)
   Genes: NODE_1_3793866_3795515 or NODE_1_1357504_1356743